SRR9220057.asm1 (Gibbons-Lab/2021_microbiome_course_data): Purine metabolism (De novo)
Organism: an organism or community that the file does not name
3 reactions and 4 genes.
The model file names no subsystems; reactions are grouped by the subsystem or pathway that their identifiers have in BiGG, VMH, KEGG or MetaCyc, so a group may be only a fragment of its pathway.

- ATP + Glycine + 5-Phospho-beta-D-ribosylamine <=> ADP + N1-(5-Phospho-D-ribosyl)glycinamide + H+ + Phosphate in the cytosol. Phosphoribosylamine---glycine ligase (EC 6.3.4.13), encoded by k141_1773_27.
- ATP + 2-(Formamido)-N1-(5-phospho-D-ribosyl)acetamidine => ADP + 5-amino-1-(5-phospho-D-ribosyl)imidazole + Phosphate + H+ in the cytosol. Phosphoribosylformylglycinamidine cyclo-ligase (EC 6.3.3.1), encoded by k141_1614_42.
- 5-amino-1-(5-phospho-D-ribosyl)imidazole + ATP + CO2 + H2O => 5-amino-1-(5-phospho-D-ribosyl)imidazole-4-carboxylate + ADP + 2 H+ + Phosphate in the cytosol. Phosphoribosylaminoimidazole carboxylase  ATP dependent, encoded by k141_790_10 and k141_790_11.

Genes: k141_790_10, k141_790_11, k141_1773_27, k141_1614_42